Aminobenzoate degradation in Escherichia coli 8 0586
Subsystem of AGORA2 Escherichia coli 8 0586, a genome-scale metabolic model of Escherichia coli 8 0586, version 2.01. It holds 4 reactions and 7 genes.

1. 4 hydroxybenzoate carboxy lyase phenol forming (4HBZCL)
   4-hydroxybenzoate + proton ⇌ Carbon dioxide + Phenol  (cytosol)
   Genes: BD70_RS28555

2. 4-Nitrophenyl phosphate phosphohydrolase (4NTPPH2), EC 3.1.3.1, 3.1.3.2, 3.1.3.41
   4-nitrophenyl phosphate(2-) + Water → proton + hydrogenphosphate + 4-Hydroxynitrobenzene, p-Nitrophenol  (cytosol)
   Genes: (BD70_RS03660 or WP_001301493.1) or (WP_000985542.1 or WP_000114286.1)

3. ATP:anthranilate N-adenylyltransferase (AAT)
   anthranilate + ATP ⇌ N-Adenylylanthranilate + Diphosphate  (cytosol)
   Genes: BD70_RS02225

4. Acylamide aminohydrolase (BZAMAH), EC 3.5.1.4
   Benzamide + Water → benzoate + Ammonium  (cytosol)
   Genes: BD70_RS02680

Genes: BD70_RS28555, BD70_RS03660, WP_001301493.1, WP_000985542.1, WP_000114286.1, BD70_RS02225, BD70_RS02680